A KEGG organism pathway
Organism: Flavobacterium sp. SLB02 (Prokaryotes > Bacteria > Bacteroidota > Flavobacterium)
Projected from a reference pathway through KEGG orthologs, so not all of it need apply to this organism.
Only part of this genome's gene assignments is listed here.

Reaction sequence 1 (genes listed for only part of it)
1. Acetyl-[acyl-carrier protein] + Malonyl-[acyl-carrier protein] => Acetoacetyl-[acp]. Acetyl-[acyl-carrier protein] + Malonyl-[acyl-carrier protein] <=> Acetoacetyl-[acp] + CO2 + Acyl-carrier protein (R04355, EC 2.3.1.179, 2.3.1.41). Catalysed by 3-oxoacyl-[acyl-carrier-protein] synthase I: GIY83_19390, GIY83_19485; 3-oxoacyl-[acyl-carrier-protein] synthase II: fabF (GIY83_04280), fabF (GIY83_19140).
2. Acetoacetyl-[acp] <=> (3R)-3-Hydroxybutanoyl-[acyl-carrier protein]. Reaction R04533.
3. (3R)-3-Hydroxybutanoyl-[acyl-carrier protein] <=> But-2-enoyl-[acyl-carrier protein]. (3R)-3-Hydroxybutanoyl-[acyl-carrier protein] <=> But-2-enoyl-[acyl-carrier protein] + H2O (R04428, EC 4.2.1.59). Catalysed by 3-hydroxyacyl-[acyl-carrier-protein] dehydratase: GIY83_07035.
4. But-2-enoyl-[acyl-carrier protein] <=> Butyryl-[acp]. Butyryl-[acp] + NAD+ <=> But-2-enoyl-[acyl-carrier protein] + NADH + H+ (R04429, EC 1.3.1.9). Catalysed by enoyl-[acyl-carrier protein] reductase / trans-2-enoyl-CoA reductase (NAD+): fabV (GIY83_11365).
5. Butyryl-[acp] + Malonyl-[acyl-carrier protein] => 3-Oxohexanoyl-[acp]. Butyryl-[acp] + Malonyl-[acyl-carrier protein] <=> 3-Oxohexanoyl-[acp] + CO2 + Acyl-carrier protein (R04952, EC 2.3.1.179, 2.3.1.41). Catalysed by 3-oxoacyl-[acyl-carrier-protein] synthase I: GIY83_19390, GIY83_19485; 3-oxoacyl-[acyl-carrier-protein] synthase II: fabF.
6. 3-Oxohexanoyl-[acp] <=> (3R)-3-Hydroxyhexanoyl-[acyl-carrier protein]. Reaction R04953.
7. (3R)-3-Hydroxyhexanoyl-[acyl-carrier protein] <=> trans-Hex-2-enoyl-[acp]. (3R)-3-Hydroxyhexanoyl-[acyl-carrier protein] <=> trans-Hex-2-enoyl-[acp] + H2O (R04954, EC 4.2.1.59). Catalysed by 3-hydroxyacyl-[acyl-carrier-protein] dehydratase: GIY83_07035.
8. trans-Hex-2-enoyl-[acp] <=> Hexanoyl-[acp]. Hexanoyl-[acp] + NAD+ <=> trans-Hex-2-enoyl-[acp] + NADH + H+ (R04955, EC 1.3.1.9). Catalysed by enoyl-[acyl-carrier protein] reductase / trans-2-enoyl-CoA reductase (NAD+): fabV.
9. Hexanoyl-[acp] + Malonyl-[acyl-carrier protein] => 3-Oxooctanoyl-[acp]. Hexanoyl-[acp] + Malonyl-[acyl-carrier protein] <=> 3-Oxooctanoyl-[acp] + CO2 + Acyl-carrier protein (R04957, EC 2.3.1.179, 2.3.1.41). Catalysed by 3-oxoacyl-[acyl-carrier-protein] synthase I: GIY83_19390, GIY83_19485; 3-oxoacyl-[acyl-carrier-protein] synthase II: fabF.
10. 3-Oxooctanoyl-[acp] <=> (3R)-3-Hydroxyoctanoyl-[acyl-carrier protein]. Reaction R04536.
11. (3R)-3-Hydroxyoctanoyl-[acyl-carrier protein] <=> trans-Oct-2-enoyl-[acp]. (3R)-3-Hydroxyoctanoyl-[acyl-carrier protein] <=> trans-Oct-2-enoyl-[acp] + H2O (R04537, EC 4.2.1.59). Catalysed by 3-hydroxyacyl-[acyl-carrier-protein] dehydratase: GIY83_07035.
12. trans-Oct-2-enoyl-[acp] <=> Octanoyl-[acp]. Octanoyl-[acp] + NAD+ <=> trans-Oct-2-enoyl-[acp] + NADH + H+ (R04958, EC 1.3.1.9). Catalysed by enoyl-[acyl-carrier protein] reductase / trans-2-enoyl-CoA reductase (NAD+): fabV.
13. Octanoyl-[acp] + Malonyl-[acyl-carrier protein] => 3-Oxodecanoyl-[acp]. Octanoyl-[acp] + Malonyl-[acyl-carrier protein] <=> 3-Oxodecanoyl-[acp] + CO2 + Acyl-carrier protein (R04960, EC 2.3.1.179, 2.3.1.41). Catalysed by 3-oxoacyl-[acyl-carrier-protein] synthase I: GIY83_19390, GIY83_19485; 3-oxoacyl-[acyl-carrier-protein] synthase II: fabF.
14. 3-Oxodecanoyl-[acp] <=> (3R)-3-Hydroxydecanoyl-[acyl-carrier protein]. Reaction R04534.
15. (3R)-3-Hydroxydecanoyl-[acyl-carrier protein] <=> trans-Dec-2-enoyl-[acp]. (3R)-3-Hydroxydecanoyl-[acyl-carrier protein] <=> trans-Dec-2-enoyl-[acp] + H2O (R04535, EC 4.2.1.59). Catalysed by 3-hydroxyacyl-[acyl-carrier-protein] dehydratase: GIY83_07035.
16. trans-Dec-2-enoyl-[acp] <=> Decanoyl-[acp]. Decanoyl-[acp] + NAD+ <=> trans-Dec-2-enoyl-[acp] + NADH + H+ (R04961, EC 1.3.1.9). Catalysed by enoyl-[acyl-carrier protein] reductase / trans-2-enoyl-CoA reductase (NAD+): fabV.
17. Decanoyl-[acp] + Malonyl-[acyl-carrier protein] => 3-Oxododecanoyl-[acp]. Decanoyl-[acp] + Malonyl-[acyl-carrier protein] <=> 3-Oxododecanoyl-[acp] + CO2 + Acyl-carrier protein (R04963, EC 2.3.1.179, 2.3.1.41). Catalysed by 3-oxoacyl-[acyl-carrier-protein] synthase I: GIY83_19390, GIY83_19485; 3-oxoacyl-[acyl-carrier-protein] synthase II: fabF.
18. 3-Oxododecanoyl-[acp] <=> (3R)-3-Hydroxydodecanoyl-[acyl-carrier protein]. Reaction R04964.
19. (3R)-3-Hydroxydodecanoyl-[acyl-carrier protein] <=> trans-Dodec-2-enoyl-[acp]. (3R)-3-Hydroxydodecanoyl-[acyl-carrier protein] <=> trans-Dodec-2-enoyl-[acp] + H2O (R04965, EC 4.2.1.59). Catalysed by 3-hydroxyacyl-[acyl-carrier-protein] dehydratase: GIY83_07035.
20. trans-Dodec-2-enoyl-[acp] <=> Dodecanoyl-[acyl-carrier protein]. Dodecanoyl-[acyl-carrier protein] + NAD+ <=> trans-Dodec-2-enoyl-[acp] + NADH + H+ (R04724, EC 1.3.1.9). Catalysed by enoyl-[acyl-carrier protein] reductase / trans-2-enoyl-CoA reductase (NAD+): fabV.
21. Dodecanoyl-[acyl-carrier protein] + Malonyl-[acyl-carrier protein] => 3-Oxotetradecanoyl-[acp]. Dodecanoyl-[acyl-carrier protein] + Malonyl-[acyl-carrier protein] <=> 3-Oxotetradecanoyl-[acp] + CO2 + Acyl-carrier protein (R04726, EC 2.3.1.179, 2.3.1.41). Catalysed by 3-oxoacyl-[acyl-carrier-protein] synthase I: GIY83_19390, GIY83_19485; 3-oxoacyl-[acyl-carrier-protein] synthase II: fabF.
22. 3-Oxotetradecanoyl-[acp] <=> (3R)-3-Hydroxytetradecanoyl-[acyl-carrier protein]. Reaction R04566.
23. (3R)-3-Hydroxytetradecanoyl-[acyl-carrier protein] <=> trans-Tetradec-2-enoyl-[acp]. (3R)-3-Hydroxytetradecanoyl-[acyl-carrier protein] <=> trans-Tetradec-2-enoyl-[acp] + H2O (R04568, EC 4.2.1.59). Catalysed by 3-hydroxyacyl-[acyl-carrier-protein] dehydratase: GIY83_07035.
24. trans-Tetradec-2-enoyl-[acp] <=> Tetradecanoyl-[acp]. Tetradecanoyl-[acp] + NAD+ <=> trans-Tetradec-2-enoyl-[acp] + NADH + H+ (R04966, EC 1.3.1.9). Catalysed by enoyl-[acyl-carrier protein] reductase / trans-2-enoyl-CoA reductase (NAD+): fabV.
25. Tetradecanoyl-[acp] + Malonyl-[acyl-carrier protein] => 3-Oxohexadecanoyl-[acp]. Tetradecanoyl-[acp] + Malonyl-[acyl-carrier protein] <=> 3-Oxohexadecanoyl-[acp] + CO2 + Acyl-carrier protein (R04968, EC 2.3.1.179, 2.3.1.41). Catalysed by 3-oxoacyl-[acyl-carrier-protein] synthase I: GIY83_19390, GIY83_19485; 3-oxoacyl-[acyl-carrier-protein] synthase II: fabF.
26. 3-Oxohexadecanoyl-[acp] <=> (3R)-3-Hydroxypalmitoyl-[acyl-carrier protein]. Reaction R04543.
27. (3R)-3-Hydroxypalmitoyl-[acyl-carrier protein] <=> trans-Hexadec-2-enoyl-[acp]. (3R)-3-Hydroxypalmitoyl-[acyl-carrier protein] <=> trans-Hexadec-2-enoyl-[acp] + H2O (R04544, EC 4.2.1.59). Catalysed by 3-hydroxyacyl-[acyl-carrier-protein] dehydratase: GIY83_07035.
28. trans-Hexadec-2-enoyl-[acp] <=> Hexadecanoyl-[acp]. Hexadecanoyl-[acp] + NAD+ <=> trans-Hexadec-2-enoyl-[acp] + NADH + H+ (R04969, EC 1.3.1.9). Catalysed by enoyl-[acyl-carrier protein] reductase / trans-2-enoyl-CoA reductase (NAD+): fabV.

Further reactions
* Acetyl-CoA <=> Malonyl-CoA. ATP + Acetyl-CoA + HCO3- <=> ADP + Orthophosphate + Malonyl-CoA (R00742, EC 6.4.1.2). Catalysed by acetyl-CoA carboxylase, biotin carboxylase subunit: accC (GIY83_21685); acetyl-CoA carboxylase carboxyl transferase subunit beta: accD (GIY83_17595); acetyl-CoA carboxylase biotin carboxyl carrier protein: accB (GIY83_21680).
* Malonyl-CoA => Malonyl-[acyl-carrier protein]. Malonyl-CoA + Acyl-carrier protein <=> CoA + Malonyl-[acyl-carrier protein] (R01626, EC 2.3.1.39). Catalysed by [acyl-carrier-protein] S-malonyltransferase: fabD (GIY83_16210).
* Acyl-[acyl-carrier protein] + Malonyl-[acyl-carrier protein] => 3-Oxoacyl-[acyl-carrier protein]. Acyl-[acyl-carrier protein] + Malonyl-[acyl-carrier protein] <=> 3-Oxoacyl-[acyl-carrier protein] + CO2 + Acyl-carrier protein (R02768, EC 2.3.1.179, 2.3.1.41). Catalysed by 3-oxoacyl-[acyl-carrier-protein] synthase I: GIY83_19390, GIY83_19485; 3-oxoacyl-[acyl-carrier-protein] synthase II: fabF.
* (3R)-3-Hydroxyacyl-[acyl-carrier protein] <=> trans-2,3-Dehydroacyl-[acyl-carrier protein]. (3R)-3-Hydroxyacyl-[acyl-carrier protein] <=> trans-2,3-Dehydroacyl-[acyl-carrier protein] + H2O (R10208, EC 4.2.1.59). Catalysed by 3-hydroxyacyl-[acyl-carrier-protein] dehydratase: GIY83_07035.
* trans-2,3-Dehydroacyl-[acyl-carrier protein] <=> Acyl-[acyl-carrier protein]. Acyl-[acyl-carrier protein] + NAD+ <=> trans-2,3-Dehydroacyl-[acyl-carrier protein] + NADH + H+ (R01403, EC 1.3.1.9). Catalysed by enoyl-[acyl-carrier protein] reductase / trans-2-enoyl-CoA reductase (NAD+): fabV.
* Hexadecanoyl-[acp] + Malonyl-[acyl-carrier protein] => 3-Oxostearoyl-[acp]. Hexadecanoyl-[acp] + Malonyl-[acyl-carrier protein] <=> 3-Oxostearoyl-[acp] + Acyl-carrier protein + CO2 (R07762, EC 2.3.1.179, 2.3.1.41). Catalysed by 3-oxoacyl-[acyl-carrier-protein] synthase I: GIY83_19390, GIY83_19485; 3-oxoacyl-[acyl-carrier-protein] synthase II: fabF.
* (3R)-3-Hydroxyoctadecanoyl-[acyl-carrier protein] <=> (2E)-Octadecenoyl-[acp]. (3R)-3-Hydroxyoctadecanoyl-[acyl-carrier protein] <=> (2E)-Octadecenoyl-[acp] + H2O (R07764, EC 2.3.1.-, 4.2.1.-). Catalysed by 3-hydroxyacyl-[acyl-carrier-protein] dehydratase: GIY83_07035.
* Octadecanoyl-[acyl-carrier protein] => Oleoyl-[acyl-carrier protein]. Octadecanoyl-[acyl-carrier protein] + 2 Reduced ferredoxin + Oxygen + 2 H+ <=> Oleoyl-[acyl-carrier protein] + 2 Oxidized ferredoxin + 2 H2O (R03370, EC 1.14.19.2). Catalysed by acyl-[acyl-carrier protein] desaturase: GIY83_20070.
* Hexadecanoyl-[acp] => Hexadecenoyl-[acyl-carrier protein]. Hexadecanoyl-[acp] + 2 Reduced ferredoxin + Oxygen + 2 H+ <=> Hexadecenoyl-[acyl-carrier protein] + 2 Oxidized ferredoxin + 2 H2O (R08161, EC 1.14.19.2). Catalysed by acyl-[acyl-carrier protein] desaturase: GIY83_20070.

The pathway described above: Fatty acid biosynthesis - Flavobacterium sp. SLB02
KEGG pathway flz00061
Class: Metabolism > Lipid metabolism

Modules complete in this genome
* Fatty acid biosynthesis, elongation (M00083)
